One subsystem of SRR9206338.asm1 (Gibbons-Lab/2021_microbiome_course_data), a genome-scale metabolic model of an organism or community that the file does not name: 9 reactions and 10 genes.
The model file names no subsystems; reactions are grouped by the subsystem or pathway that their identifiers have in BiGG, VMH, KEGG or MetaCyc, so a group may be only a fragment of its pathway.

1. Alanine racemase, EC 5.1.1.1
   L-Alanine <-> D-Alanine  (cytosol)
   Genes: k141_19_58 or k141_72_40
   Rhea 20249, 20250; KEGG R00401; MetaNetX MNXR95693

2. L-alanine transaminase, EC 2.6.1.2
   2-Oxoglutarate + L-Alanine <-> L-Glutamate + Pyruvate  (cytosol)
   Genes: k141_3_66
   Rhea 19453, 19454; KEGG R00258; MetaNetX MNXR95698

3. Aspartate transaminase, EC 2.6.1.1
   2-Oxoglutarate + L-Aspartate <-> L-Glutamate + Oxaloacetate  (cytosol)
   Genes: k141_3_66 or k141_49_24 or k141_49_40
   Rhea 21824, 21825; KEGG R00355; MetaNetX MNXR96079

4. L-asparaginase, EC 3.5.1.1, 3.5.1.38, 3.5.5.4
   L-Asparagine + H2O -> L-Aspartate + Ammonium  (periplasm)
   Genes: k141_45_75
   Rhea 21016, 21017; KEGG R00485; MetaNetX MNXR96056

5. L-asparaginase, EC 3.5.1.1, 3.5.1.38, 3.5.5.4
   L-Asparagine + H2O -> L-Aspartate + Ammonium  (cytosol)
   Genes: k141_45_75 or k141_68_234
   Rhea 21016, 21017; KEGG R00485; MetaNetX MNXR96056

6. Asparagine synthase (glutamine-hydrolysing), EC 6.3.5.4
   L-Aspartate + ATP + L-Glutamine + H2O -> AMP + L-Asparagine + L-Glutamate + H+ + Diphosphate  (cytosol)
   Genes: k141_31_35 or k141_68_234
   Rhea 12228, 12229; KEGG R00578; MetaNetX MNXR96059

7. Asparagine synthetase, EC 6.3.1.1, 6.3.5.4
   L-Aspartate + ATP + Ammonium -> AMP + L-Asparagine + H+ + Diphosphate  (cytosol)
   Genes: k141_31_35
   Rhea 11372, 11373; KEGG R00483; MetaNetX MNXR96060

8. L-aspartate oxidase, EC 1.4.3.16, 1.4.3.2
   L-Aspartate + H2O + O2 -> Hydrogen peroxide + Ammonium + Oxaloacetate  (cytosol)
   Genes: k141_48_56
   Rhea 19025, 19026; KEGG R00357; MetaNetX MNXR96088

9. L-aspartase, EC 4.3.1.1
   L-Aspartate -> Fumarate + Ammonium  (cytosol)
   Genes: k141_19_50
   Rhea 16601, 16602; KEGG R00490; MetaNetX MNXR96099

Genes: k141_19_58, k141_72_40, k141_3_66, k141_45_75, k141_68_234, k141_31_35, k141_48_56, k141_19_50, k141_49_24, k141_49_40

Subsystem: Alanine and Aspartate Metabolism